Pathway: Degradation of aromatic compounds - Halosimplex rubrum
KEGG pathway hrr01220
Organism: Halosimplex rubrum (Prokaryotes > Archaea > Methanobacteriota > Halosimplex)
Genes are placed on KEGG's reference pathway by orthology. The organism may not use every step.
Class: Pathway map

[Reactions]
* Catechol => 2-Hydroxymuconate semialdehyde. Catechol + Oxygen <=> 2-Hydroxymuconate semialdehyde (R00816, EC 1.13.11.2). Catalysed by catechol 2,3-dioxygenase: HZS55_21220.
* 4-Hydroxy-2-oxopentanoate => Pyruvate + Acetaldehyde. Acetaldehyde + Pyruvate <=> 4-Hydroxy-2-oxopentanoate (R00750, EC 4.1.3.39). Catalysed by 4-hydroxy 2-oxovalerate aldolase: HZS55_11540.
* 4-Methylcatechol => 2-Hydroxy-5-methyl-cis,cis-muconic semialdehyde. 4-Methylcatechol + Oxygen <=> 2-Hydroxy-5-methyl-cis,cis-muconic semialdehyde (R05295, EC 1.13.11.2). Catalysed by catechol 2,3-dioxygenase: HZS55_21220.
* 2-Oxo-2,3-dihydrofuran-5-acetate => 3-Oxoadipate. 2-Oxo-2,3-dihydrofuran-5-acetate + H2O <=> 3-Oxoadipate (R02991, EC 3.1.1.24). Catalysed by 3-oxoadipate enol-lactonase: HZS55_12220.
* 2,3-Dihydroxytoluene => 2-Hydroxy-6-keto-2,4-heptadienoate. 2,3-Dihydroxytoluene + Oxygen <=> 2-Hydroxy-6-keto-2,4-heptadienoate (R04089, EC 1.13.11.2). Catalysed by catechol 2,3-dioxygenase: HZS55_21220.
* 3-Vinylcatechol => 2-Hydroxy-6-oxoocta-2,4,7-trienoate. 3-Vinylcatechol + Oxygen <=> 2-Hydroxy-6-oxoocta-2,4,7-trienoate (R05404, EC 1.13.11.2). Catalysed by catechol 2,3-dioxygenase: HZS55_21220.
* 1-Hydroxymethylnaphthalene => 1-Naphthaldehyde. 1-Hydroxymethylnaphthalene + NAD+ <=> 1-Naphthaldehyde + NADH + H+ (R06917, EC 1.1.1.1). Catalysed by alcohol dehydrogenase: HZS55_03145, HZS55_15140.
* (2-Naphthyl)methanol => 2-Naphthaldehyde. (2-Naphthyl)methanol + NAD+ <=> 2-Naphthaldehyde + NADH + H+ (R06927, EC 1.1.1.1). Catalysed by alcohol dehydrogenase: HZS55_03145, HZS55_15140.
